# Cardiolipin Biosynthesis CL(8:0/11:0/23:0/a-25:0) (SMP0670788)

Organism: Rattus norvegicus
Category: Metabolite Pathway / Metabolic
Propagated by homology from SMP0228544

## Summary
Cardiolipin (CL) is an important component of the inner mitochondrial membrane where it constitutes about 20% of the total lipid composition. It is essential for the optimal function of numerous enzymes that are involved in mitochondrial energy metabolism (Wikipedia). Cardiolipin biosynthesis occurs mainly in the mitochondria, but there also exists an alternative synthesis route for CDP-diacylglycerol that takes place in the endoplasmic reticulum. This second route may supplement this pathway. All membrane-localized enzymes are coloured dark green in the image. First, dihydroxyacetone phosphate (or glycerone phosphate) from glycolysis is used by the cytosolic enzyme glycerol-3-phosphate dehydrogenase [NAD(+)] to synthesize sn-glycerol 3-phosphate. Second, the mitochondrial outer membrane enzyme glycerol-3-phosphate acyltransferase esterifies an acyl-group to the sn-1 position of sn-glycerol 3-phosphate to form 1-acyl-sn-glycerol 3-phosphate (lysophosphatidic acid or LPA). Third, the enzyme 1-acyl-sn-glycerol-3-phosphate acyltransferase converts LPA into phosphatidic acid (PA or 1,2-diacyl-sn-glycerol 3-phosphate) by esterifying an acyl-group to the sn-2 position of the glycerol backbone. PA is then transferred to the inner mitochondrial membrane to continue cardiolipin synthesis. Fourth, magnesium-dependent phosphatidate cytidylyltransferase catalyzes the conversion of PA into CDP-diacylglycerol. Fifth, CDP-diacylglycerol--glycerol-3-phosphate 3-phosphatidyltransferase synthesizes phosphatidylglycerophosphate (PGP). Sixth, phosphatidylglycerophosphatase and protein-tyrosine phosphatase dephosphorylates PGP to form phosphatidylglycerol (PG). Last, cardiolipin synthase catalyzes the synthesis of cardiolipin by transferring a phosphatidyl group from a second CDP-diacylglycerol to PG. It requires a divalent metal cation cofactor.

## References
PMID 15057822, PMID 22673903, PMID 15489334, PMID 15632090